One subsystem of Path2Models BMID000000140859, a genome-scale metabolic model of Tannerella forsythia (strain ATCC 43037 / JCM 10827 / FDC 338): 1 reaction and 2 genes.
The model assigns no subsystems; reactions are grouped by the KEGG pathway of their KEGG reaction, so a group may be only a fragment of its pathway. Arrows are two-way because the pipeline did not curate directions.

- H2O + UDP-D-glucose(2-) + 2 NAD(+) <-> 3 H(+) + 2 NADH(2-) + UDP-alpha-D-glucuronate(3-) in the intracellular. UDP-glucose:NAD+ 6-oxidoreductase (EC 1.1.1.22), encoded by BFO_RS02405 [BFO_0540] or MetaCyc_GHRQ_539_MONOMER. KEGG R00286.

Subsystem: Ascorbate and aldarate metabolism